Fatty acid biosynthesis in Campylobacter jejuni subsp jejuni 04199
Subsystem of AGORA2 Campylobacter jejuni subsp jejuni 04199, a genome-scale metabolic model of Campylobacter jejuni subsp jejuni 04199, version 2.01. It holds 3 reactions and 1 gene.

- 3-Hydroxy-OPC4-CoA + NAD+ <-> 3-Oxo-OPC4-CoA + H+ + NADH in the cytosol. 3-Hydroxy-OPC4-CoA :NAD+ Oxidoreductase, encoded by WP_002788892.1.
- 3-Hydroxy-OPC6-CoA + NAD+ <-> 3-Oxo-OPC6-CoA + H+ + NADH in the cytosol. 3-Hydroxy-OPC6-CoA:NAD+ Oxidoreductase, encoded by WP_002788892.1.
- 3-Hydroxy-OPC8-CoA + NAD+ <-> 3-Oxo-OPC8-CoA + H+ + NADH in the cytosol. 3-Hydroxy-OPC8-CoA:NAD+ Oxidoreductase, encoded by WP_002788892.1.